One subsystem of AUG15_reduced_model_CF_WT_P4_Bio143 (LewisLabUCSD/iCHO3K), a genome-scale metabolic model of an organism or community that the file does not name: 30 reactions and 32 genes.

reaction | equation | compartment | EC | gene rule | PMID
Nucleoside triphosphate pyrophosphorylase (utp) | h2o + Uridine 5'-triphosphate → H+ + diphosphate + ump c9h11n2o9p | extracellular space | 3.6.1.8, 3.6.1.9 | Itpa | -
2-deoxy-D-ribose 1-phosphate phosphorylase | h2o + 2-deoxy-d-ribose 1-phosphate → phosphate + deoxyribose c5h10o4 | cytosol | - | - | -
carbamoyl-phosphate synthase (glutamine-hydrolysing) | 2 atp c10h12n5o13p3 + h2o + l-glutamine + bicarbonate → 2 H+ + l-glutamate(1-) + phosphate + 2 adp c10h12n5o10p2 + carbamoyl phosphate | cytosol | 6.3.5.5 | Cad | -
aspartate carbamoyltransferase (reversible) | l-aspartate(1-) + carbamoyl phosphate ⇌ H+ + phosphate + n-carbamoyl-l-aspartate | cytosol | - | Cad | -
dihydroorotase | h2o + (s)-dihydroorotate; (s)-4,5-dihydroorotate ⇌ H+ + n-carbamoyl-l-aspartate | cytosol | 3.5.2.3 | Cad | -
Cytosine deaminase | H+ + h2o + cytosine → ammonium + uracil | cytosol | 3.5.4.1 | - | -
Dihydrouracil Dehydrogenase (NADP) | NADP+ + 5,6-dihydrouracil ⇌ H+ + NADPH + uracil | cytosol | 1.3.1.2 | Dpyd | -
Uracil Phosphoribosyltransferase | 5-phospho-alpha-d-ribose 1-diphosphate + uracil → diphosphate + ump c9h11n2o9p | cytosol | - | Uprt | -
5'-nucleotidase (UMP) | h2o + ump c9h11n2o9p → phosphate + uridine | cytosol | 3.1.3.5 | Nt5c3a or Nt5c or Nt5c2 | -
uridine kinase (ATP:Uridine) | atp c10h12n5o13p3 + uridine → H+ + adp c10h12n5o10p2 + ump c9h11n2o9p | cytosol | 2.7.1.213, 2.7.1.48 | Uck1 or Uck2 or Uckl1 | -
Uridine Kinase | gtp c10h12n5o14p3 + uridine → H+ + gdp c10h12n5o11p2 + ump c9h11n2o9p | cytosol | 2.7.1.48 | Uck1 or Uck2 or Uckl1 | -
CTP synthase (glutamine) | atp c10h12n5o13p3 + h2o + l-glutamine + Uridine 5'-triphosphate → 2 H+ + l-glutamate(1-) + phosphate + adp c10h12n5o10p2 + ctp c9h12n3o14p3 | cytosol | 6.3.4.2 | Ctps2 or Ctps1 | -
dihydoorotic acid dehydrogenase (quinone10) | ubiquinone-10 [mitochondrion] + (s)-dihydroorotate; (s)-4,5-dihydroorotate [cytosol] → ubiquinol-10 [mitochondrion] + orotate c5h3n2o4 [cytosol] | several | - | Dhodh | -
orotate phosphoribosyltransferase | diphosphate + orotidine 5'-phosphate ⇌ 5-phospho-alpha-d-ribose 1-diphosphate + orotate c5h3n2o4 | cytosol | 2.4.2.10 | Umps | -
dihydropyrimidinase (5,6-dihydrouracil) | h2o + 5,6-dihydrouracil → H+ + n-carbamoyl-beta-alanine | cytosol | 3.5.2.2 | Dpys or Dpysl3 or Dpysl2 | -
b-ureidopropionase | 2 H+ + h2o + n-carbamoyl-beta-alanine → ammonium + co2 + beta-alanine | cytosol | 3.5.1.6 | Upb1 | -
dTMP kinase in mitochondria | atp c10h12n5o13p3 + dtmp c10h13n2o8p → adp c10h12n5o10p2 + dtdp c10h13n2o11p2 | mitochondrion | 2.7.4.12, 2.7.4.13, 2.7.4.9 | Dtymk | -
5'-nucleotidase (dUMP) | h2o + dump c9h11n2o8p → phosphate + deoxyuridine | cytosol | 3.1.3.5, 3.1.3.89 | Nt5c3a or Nt5c3b or Nt5c or Nt5c2 | -
5'-nucleotidase (UMP), lysosome | h2o + ump c9h11n2o9p → phosphate + uridine | lysosome | 3.1.3.5 | Acp2 or Acp3 or Acp6 or Acp5 | -
5'-nucleotidase (dCMP), lysosomal | h2o + DCMP → phosphate + 2'-deoxycytidine | lysosome | 3.1.3.5, 3.1.3.89 | Acp2 or Acp3 or Acp6 or Acp5 | -
5'-nucleotidase (CMP) | h2o + cmp c9h12n3o8p → phosphate + cytidine | cytosol | 3.1.3.5, 3.1.3.91 | Nt5c3a or Nt5c2 or Nt5c1a or Nt5c or Nt5e or Nt5c1b | -
5'-nucleotidase (dTMP) | h2o + dtmp c10h13n2o8p → phosphate + thymidine c10h14n2o5 | cytosol | 3.1.3.35, 3.1.3.5, 3.1.3.89 | Nt5c3a or Nt5c or Nt5c2 or Nt5c1a or Nt5e or Nt5c1b | -
5'-nucleotidase (dTMP), lysosomal | h2o + dtmp c10h13n2o8p → phosphate + thymidine c10h14n2o5 | lysosome | 3.1.3.35, 3.1.3.5, 3.1.3.89 | Acp2 or Acp3 or Acp6 or Acp5 | -
orotidine-5'-phosphate decarboxylase | H+ + orotidine 5'-phosphate → co2 + ump c9h11n2o9p | cytosol | 4.1.1.23 | Umps | -
RE0452 | datp c10h12n5o12p3 + DTMP ⇌ dtdp c10h13n2o11p2 + dadp c10h12n5o9p2 | nucleus | - | - | -
RE0453 | datp c10h12n5o12p3 + dtdp c10h13n2o11p2 ⇌ dttp c10h13n2o14p3 + dadp c10h12n5o9p2 | nucleus | - | LOC100765914 or LOC100765627 | -
RE1530 | dgtp c10h12n5o13p3 + deoxyuridine → H+ + dgdp c10h12n5o10p2 + dump c9h11n2o8p | mitochondrion | - | Tk2 | -
RE2954 | H+ + phosphoenolpyruvate + dtdp c10h13n2o11p2 → pyruvate + dttp c10h13n2o14p3 | cytosol | - | Pkm | -
ATP:deoxycitidine 5-phosphotransferase Pyrimidine metabolism EC:2.7.1.74 | atp c10h12n5o13p3 + deoxycytidine → H+ + adp c10h12n5o10p2 + dcmp c9h12n3o7p | cytosol | - | Tk2 | -
5'-nucleotidase (dCMP) | h2o + dcmp c9h12n3o7p → phosphate + deoxycytidine | cytosol | 3.1.3.5, 3.1.3.89 | Nt5c1b or Nt5c or Guca1a or Nt5c1a or Nt5c3a or Nt5e | -

Genes: Itpa, Cad, Ctps2, Ctps1, Tk2, Dhodh, Dpys, Dpysl3, Dpysl2, Dtymk, Dpyd, Uprt, Nt5c3a, Nt5c3b, Nt5c, Nt5c2, Acp2, Acp3, Acp6, Acp5, Nt5c1b, Guca1a, Nt5c1a, Nt5e, Umps, LOC100765914, LOC100765627, Pkm, Upb1, Uck1, Uck2, Uckl1

Subsystem: PYRIMIDINE METABOLISM